A KEGG organism pathway
Organism: Buchnera aphidicola G002 (Myzus persicae) (Prokaryotes > Bacteria > Enterobacteria > Buchnera)
The steps and any description are KEGG's general ones. This genome's genes are matched to them by orthology.

Genes
* rpsa (BUMPG002_CDS00288): Rpsa [K02945]
* rpsb (BUMPG002_CDS00364): Rpsb [K02967]
* rpsc (BUMPG002_CDS00085): Rpsc [K02982]
* rpsd (BUMPG002_CDS00102): Rpsd [K02986]
* rpse (BUMPG002_CDS00096): Rpse [K02988]
* rpsf (BUMPG002_CDS00041): Rpsf [K02990]
* rpsg (BUMPG002_CDS00075): Rpsg [K02992]
* rpsh (BUMPG002_CDS00093): Rpsh [K02994]
* rpsi (BUMPG002_CDS00207): Rpsi [K02996]
* rpsj (BUMPG002_CDS00078): Rpsj [K02946]
* rpsk (BUMPG002_CDS00101): Rpsk [K02948]
* rpsl (BUMPG002_CDS00074): Rpsl [K02950]
* rpsm (BUMPG002_CDS00100): Rpsm [K02952]
* rpsn (BUMPG002_CDS00092): Rpsn [K02954]
* rpso (BUMPG002_CDS00223): Rpso [K02956]
* rpsp (BUMPG002_CDS00203): Rpsp [K02959]
* rpsq (BUMPG002_CDS00088): Rpsq [K02961]
* rpsr (BUMPG002_CDS00042): Rpsr [K02963]
* rpss (BUMPG002_CDS00083): Rpss [K02965]
* rpst (BUMPG002_CDS00445): Rpst [K02968]
* rpsu (BUMPG002_CDS00534): Rpsu [K02970]
* rpla (BUMPG002_CDS00550): Rpla [K02863]
* rplb (BUMPG002_CDS00082): Rplb [K02886]
* rplc (BUMPG002_CDS00079): Rplc [K02906]
* rpld (BUMPG002_CDS00080): Rpld [K02926]
* rple (BUMPG002_CDS00091): Rple [K02931]
* rplf (BUMPG002_CDS00094): Rplf [K02933]
* rpll (BUMPG002_CDS00552): Rpll [K02935]
* rpli (BUMPG002_CDS00043): Rpli [K02939]
* rplj (BUMPG002_CDS00551): Rplj [K02864]
* rplk (BUMPG002_CDS00549): Rplk [K02867]
* rplm (BUMPG002_CDS00206): Rplm [K02871]
* rpln (BUMPG002_CDS00089): Rpln [K02874]
* rplo (BUMPG002_CDS00098): Rplo [K02876]
* rplp (BUMPG002_CDS00086): Rplp [K02878]
* rplq (BUMPG002_CDS00104): Rplq [K02879]
* rplr (BUMPG002_CDS00095): Rplr [K02881]
* rpls (BUMPG002_CDS00200): RplS [K02884]
* rplt (BUMPG002_CDS00469): Rplt [K02887]
* rplu (BUMPG002_CDS00210): Rplu [K02888]
* rplv (BUMPG002_CDS00084): Rplv [K02890]
* rplw (BUMPG002_CDS00081): Rplw [K02892]
* rplx (BUMPG002_CDS00090): Rplx [K02895]
* rply (BUMPG002_CDS00458): Rply [K02897]
* rpma (BUMPG002_CDS00209): Rpma [K02899]
* rpmb (BUMPG002_CDS00509): Rpmb [K02902]
* rpmc (BUMPG002_CDS00087): Rpmc [K02904]
* rpmd (BUMPG002_CDS00097): Rpmd [K02907]
* rpme (BUMPG002_CDS00029): Rpme [K02909]
* rpmf (BUMPG002_CDS00248): Rpmf [K02911]
* rpmg (BUMPG002_CDS00510): Rpmg [K02913]
* rpmh (BUMPG002_CDS00574): Rpmh [K02914]
* rpmi (BUMPG002_CDS00470): Rpmi [K02916]
* rpmj (BUMPG002_CDS00597): Rpmj [K02919]
* BUMPG002_rRNA2: 16S ribosomal RNA [K01977]
* BUMPG002_rRNA1: 23S ribosomal RNA [K01980]
* BUMPG002_rRNA3: 5S ribosomal RNA [K01985]

Name of this pathway: Ribosome - Buchnera aphidicola G002 (Myzus persicae)
KEGG pathway bapg03010
Class: Genetic Information Processing > Translation
